Cardiolipin Biosynthesis CL(14:1(9Z)/16:0/16:0/20:4(5Z,8Z,11Z,14Z)) (SMP0097218, PW098241)

Organism: Drosophila melanogaster
Category: Metabolic

Description:
Cardiolipin (CL) is an important component of the inner mitochondrial membrane where it constitutes about 20% of the total lipid composition. It is essential for the optimal function of numerous enzymes that are involved in mitochondrial energy metabolism (Wikipedia). Cardiolipin biosynthesis occurs mainly in the mitochondria, but there also exists an alternative synthesis route for CDP-diacylglycerol that takes place in the endoplasmic reticulum. This second route may supplement this pathway. All membrane-localized enzymes are coloured dark green in the image. First, dihydroxyacetone phosphate (or glycerone phosphate) from glycolysis is used by the cytosolic enzyme glycerol-3-phosphate dehydrogenase [NAD(+)] to synthesize sn-glycerol 3-phosphate. Second, the mitochondrial outer membrane enzyme glycerol-3-phosphate acyltransferase esterifies an acyl-group to the sn-1 position of sn-glycerol 3-phosphate to form 1-acyl-sn-glycerol 3-phosphate (lysophosphatidic acid or LPA). Third, the enzyme 1-acyl-sn-glycerol-3-phosphate acyltransferase converts LPA into phosphatidic acid (PA or 1,2-diacyl-sn-glycerol 3-phosphate) by esterifying an acyl-group to the sn-2 position of the glycerol backbone. PA is then transferred to the inner mitochondrial membrane to continue cardiolipin synthesis. Fourth, magnesium-dependent phosphatidate cytidylyltransferase catalyzes the conversion of PA into CDP-diacylglycerol. Fifth, CDP-diacylglycerol--glycerol-3-phosphate 3-phosphatidyltransferase synthesizes phosphatidylglycerophosphate (PGP). Sixth, phosphatidylglycerophosphatase and protein-tyrosine phosphatase dephosphorylates PGP to form phosphatidylglycerol (PG). Last, cardiolipin synthase catalyzes the synthesis of cardiolipin by transferring a phosphatidyl group from a second CDP-diacylglycerol to PG. It requires a divalent metal cation cofactor.

Reactions:
1. NADH + Dihydroxyacetone phosphate + Hydrogen Ion => NAD + Glycerol 3-phosphate; catalyst: Glycerol-3-phosphate dehydrogenase [NAD(+)], cytoplasmic (Gpdh)
2. Myristoleoyl-CoA + Glycerol 3-phosphate => Coenzyme A + LPA(14:1(9Z)/0:0); catalyst: BcDNA.GH07066 (mino)
3. Palmityl-CoA + LPA(14:1(9Z)/0:0) => Coenzyme A + PA(14:1(9Z)/16:0); catalyst: 1-acyl-sn-glycerol-3-phosphate acyltransferase (Agpat1)
4. Transport: PA(14:1(9Z)/16:0) [Mitochondrial Outer Membrane] => PA(14:1(9Z)/16:0) [Mitochondrial Inner Membrane]
5. Cytidine triphosphate + PA(14:1(9Z)/16:0) => Pyrophosphate + CDP-DG(14:1(9Z)/16:0); catalyst: Phosphatidate cytidylyltransferase (CdsA-RA); EC 2.7.7.41
6. CDP-DG(14:1(9Z)/16:0) + Glycerol 3-phosphate => Cytidine monophosphate + PGP(14:1(9Z)/16:0); catalyst: CDP-diacylglycerol--glycerol-3-phosphate 3-phosphatidyltransferase (PL D); EC 2.7.8.5
7. Water + PGP(14:1(9Z)/16:0) => PG(14:1(9Z)/16:0) + Phosphate; catalyst: Phosphatidylglycerophosphatase and protein-tyrosine phosphatase 1 (PTPMT1)
8. CDP-DG(16:0/20:4(5Z,8Z,11Z,14Z)) + PG(14:1(9Z)/16:0) => CL(14:1(9Z)/16:0/16:0/20:4(5Z,8Z,11Z,14Z)) + Cytidine monophosphate; catalyst: Probable cardiolipin synthase (CMP-forming) (CLS)

Linked pathways:
Glycolysis via Dihydroxyacetone phosphate

Proteins:
Phosphatidate cytidylyltransferase (CdsA-RA, B6IDT4); BcDNA.GH07066 (mino, Q9Y137); 1-acyl-sn-glycerol-3-phosphate acyltransferase (Agpat1, Q9VYJ4); Glycerol-3-phosphate dehydrogenase [NAD(+)], cytoplasmic (Gpdh, Q9VML0); CDP-diacylglycerol--glycerol-3-phosphate 3-phosphatidyltransferase (PL D, Q9VE36); Phosphatidylglycerophosphatase and protein-tyrosine phosphatase 1 (PTPMT1, Q9VCI6); Probable cardiolipin synthase (CMP-forming) (CLS, Q9VBN4)

Metabolites:
CDP-DG(14:1(9Z)/16:0); CDP-DG(16:0/20:4(5Z,8Z,11Z,14Z)); CL(14:1(9Z)/16:0/16:0/20:4(5Z,8Z,11Z,14Z)); Coenzyme A; Cytidine monophosphate; Cytidine triphosphate; Dihydroxyacetone phosphate; Glycerol 3-phosphate; Hydrogen Ion; LPA(14:1(9Z)/0:0); Myristoleoyl-CoA; NAD; NADH; PA(14:1(9Z)/16:0); PG(14:1(9Z)/16:0); PGP(14:1(9Z)/16:0); Palmityl-CoA; Phosphate; Pyrophosphate; Water